Amino acids and related molecules in an organism or community that the file does not name
Subsystem of lane122s000605_bin.2.o (franciscozorrilla/soil_auxo), a genome-scale metabolic model of an organism or community that the file does not name. It holds 8 reactions and 8 genes.
The model file names no subsystems; reactions are grouped by the subsystem or pathway that their identifiers have in BiGG, VMH, KEGG or MetaCyc, so a group may be only a fragment of its pathway.

1. Formimidoylglutamase, EC 3.5.3.8
   N-Formimidoyl-L-glutamate + H2O => Formamide + L-Glutamate  (cytosol)
   Genes: k141_440610_flag_1_multi_5_0000_len_5878_7

2. Gamma glutamyltransferase, EC 3.4.19.13
   Reduced glutathione + H2O <=> Cys Gly + L-Glutamate  (extracellular space)
   Genes: k141_41397_flag_1_multi_6_0000_len_5565_4

3. 3 hydroxyisobutyrate dehydrogenase
   3-Hydroxy-2-methylpropanoate + Nicotinamide adenine dinucleotide => 2-Methyl-3-oxopropanoate + H+ + Nicotinamide adenine dinucleotide - reduced  (cytosol)
   Genes: k141_355051_flag_1_multi_6_0000_len_12856_2

4. Imidazoleglycerol phosphate dehydratase, EC 4.2.1.19
   D-erythro-1-(Imidazol-4-yl)glycerol 3-phosphate => H2O + 3-(Imidazol-4-yl)-2-oxopropyl phosphate  (cytosol)
   Genes: k141_498762_flag_1_multi_7_0000_len_4795_10

5. Methylmalonate semialdehyde dehydrogenase  acylating
   Coenzyme A + S Methylmalonate semialdehyde + Nicotinamide adenine dinucleotide => CO2 + Nicotinamide adenine dinucleotide - reduced + Propanoyl-CoA  (cytosol)
   Genes: k141_138387_flag_1_multi_4_0000_len_1860_2

6. Ornithine carbamoyltransferase, EC 2.1.3.3
   Carbamoyl phosphate + L Ornithine <=> L-Citrulline + H+ + Phosphate  (cytosol)
   Genes: k141_80749_flag_1_multi_6_0000_len_6354_6

7. Tryptophanase  L cysteine, EC 4.4.1.1, 4.4.1.28, 4.4.1.8
   L-Cysteine + H2O => Hydrogen sulfide + Ammonium + Pyruvate  (cytosol)
   Genes: k141_74313_flag_1_multi_6_0000_len_2106_1

8. 2 keto 4 methylthiobutyrate transamination
   2-keto-4-methylthiobutyrate + L-Aspartate => L-Methionine + Oxaloacetate  (cytosol)
   Genes: k141_442545_flag_1_multi_4_0000_len_2065_4